One subsystem of Path2Models BMID000000142602, a genome-scale metabolic model of Pantoea ananatis PA13: 18 reactions and 15 genes.
The model assigns no subsystems; reactions are grouped by the KEGG pathway of their KEGG reaction, so a group may be only a fragment of its pathway. Arrows are two-way because the pipeline did not curate directions.

reaction | equation | compartment | EC | gene rule | PMID
Biotinyl-5'-AMP:apo-[carboxylase] ligase (AMP-forming) | H(+) + AMP + Holo-[carboxylase] <=> biotinyl-5'-AMP + Apo-[carboxylase] | intracellular | 6.3.4.10, 6.3.4.11, 6.3.4.15, 6.3.4.9 | birA | -
biotin:CoA ligase (AMP-forming) | H(+) + ATP + biotin <=> diphosphate(3-) + biotinyl-5'-AMP | intracellular | 6.2.1.11, 6.3.4.10, 6.3.4.11, 6.3.4.15, 6.3.4.9 | birA | -
7,8-Diaminononanoate:carbon-dioxide cyclo-ligase | 3 H(+) + dethiobiotin(1-) + ADP + phosphate <=> 7,8-diaminononanoate cation + CO(2) + ATP | intracellular | 6.3.3.3 | bioD or bioD | -
6-Carboxyhexanoyl-CoA:L-alanine C-carboxyhexanoyltransferase (decarboxylating) | H(+) + L-alanine zwitterion + pimeloyl-CoA(5-) <=> 8-amino-7-oxononanoic acid zwitterion + CoA + CO(2) | intracellular | 2.3.1.47 | bioF | -
S-Adenosyl-L-methionine:8-amino-7-oxononanoate aminotransferase | 8-amino-7-oxononanoic acid zwitterion + S-adenosyl-L-methionine <=> 7,8-diaminononanoate cation + S-adenosyl-4-methylthio-2-oxobutanoate | intracellular | 2.6.1.62 | bioA | -
RXN-11484.c | 8-amino-7-oxononanoic acid zwitterion + CO(2) + holo-[acyl-carrier protein] <=> Pimelyl-[acyl-carrier protein] + L-alanine zwitterion | intracellular | 2.3.1.47 | bioF | -
pimelyl-[acyl-carrier protein] methyl ester hydrolase | Pimelyl-[acyl-carrier protein] + methanol <=> Pimelyl-[acyl-carrier protein] methyl ester + H2O | intracellular | 3.1.1.85 | bioH | -
pimelyl-[acyl-carrier protein]-methyl-ester:NADP+ oxidoreductase | H(+) + NADPH + Enoylpimeloyl-[acp] methyl ester <=> Pimelyl-[acyl-carrier protein] methyl ester + NADP(+) | intracellular | 1.3.1.10 | fabI | -
3-hydroxyglutaryl-[acp]-methyl-ester:NADP+ oxidoreductase | H(+) + NADPH + 3-Ketoglutaryl-[acp] methyl ester <=> NADP(+) + 3-Hydroxyglutaryl-[acp] methyl ester | intracellular | 1.1.1.100 | PAGR_RS11130 or PAGR_RS11135 or fabG | -
3-hydroxyglutaryl-[acp]-methyl-ester hydro-lyase | H2O + Enoylglutaryl-[acp] methyl ester <=> 3-Hydroxyglutaryl-[acp] methyl ester | intracellular | 4.2.1.59 | fabZ | -
glutaryl-[acp]-methyl-ester:NADP+ oxidoreductase | H(+) + NADPH + Enoylglutaryl-[acp] methyl ester <=> NADP(+) + Glutaryl-[acp] methyl ester | intracellular | 1.3.1.10 | fabI | -
glutaryl-[acp]-methyl-ester:malonyl-[acyl-carrier protein] C-acyltransferase (decarboxylating) | CO(2) + holo-[acyl-carrier protein] + 3-Ketopimeloyl-[acp] methyl ester <=> carboxyacetyl-[acyl-carrier protein] + Glutaryl-[acp] methyl ester | intracellular | 2.3.1.179, 2.3.1.41 | fabB or fabF | -
S-adenosyl-L-methionine:malonyl-CoA O-methyltransferase | H(+) + S-adenosyl-L-homocysteine + Malonyl-[acp] methyl ester <=> S-adenosyl-L-methionine + carboxyacetyl-[acyl-carrier protein] | intracellular | 2.1.1.197 | bioC | -
dethiobiotin:sulfur sulfurtransferase | 2 H(+) + dethiobiotin(1-) + 2 S-adenosyl-L-methionine + 2 e(-) + a sulfur acceptor <=> biotin + 2 5'-deoxyadenosine + 2 L-methionine zwitterion | intracellular | 2.8.1.6 | bioB | -
Biotin sulfoxide reductase | H2O + biotin + NADP(+) <=> H(+) + biotinate sulfoxide + NADPH | intracellular | 1.-.-.- | PAGR_RS18980 | -
malonyl-[acyl-carrier protein]-methyl-ester:malonyl-[acyl-carrier protein] C-acyltransferase | CO(2) + holo-[acyl-carrier protein] + 3-Ketoglutaryl-[acp] methyl ester <=> carboxyacetyl-[acyl-carrier protein] + Malonyl-[acp] methyl ester | intracellular | 2.3.1.179, 2.3.1.41 | fabB or fabF | -
3-hydroxypimeloyl-[acp]-methyl-ester:NADP+ oxidoreductase | H(+) + NADPH + 3-Ketopimeloyl-[acp] methyl ester <=> NADP(+) + 3-Hydroxypimeloyl-[acp] methyl ester | intracellular | 1.1.1.100 | PAGR_RS11130 or PAGR_RS11135 or fabG | -
3-hydroxypimeloyl-[acp]-methyl-ester hydro-lyase | H2O + Enoylpimeloyl-[acp] methyl ester <=> 3-Hydroxypimeloyl-[acp] methyl ester | intracellular | 4.2.1.59 | fabZ | -

Subsystem: Biotin metabolism